One subsystem of SRR9275515.asm1 (Gibbons-Lab/2021_microbiome_course_data), a genome-scale metabolic model of an organism or community that the file does not name: 8 reactions and 6 genes.
The model file names no subsystems; reactions are grouped by the subsystem or pathway that their identifiers have in BiGG, VMH, KEGG or MetaCyc, so a group may be only a fragment of its pathway.

reaction | equation | compartment | EC | gene rule | PMID
Allantoinase | Allantoin + H2O → Allantoate + H+ | cytosol | 3.5.2.5 | k141_12_112 or k141_32_11 | -
Carboxylic acid dissociation | CO2 + H2O ⇌ Carbonic acid | cytosol | - | k141_24_32 | -
Nitrite Reductase (Ubiquinole-8, periplasm) | 2 H+ [periplasm] + Nitrite [periplasm] + 3 Ubiquinol-8 [cytosol] → 2 H2O [periplasm] + Ammonium [periplasm] + 3 Ubiquinone-8 [cytosol] | several | - | - | -
Ureidoglycolate hydrolase | H2O + 2 H+ + (-)-Ureidoglycolate → CO2 + Glyoxylate + 2 Ammonium | cytosol | 3.5.1.116, 3.5.3.19 | - | -
Urea carboxylase | ATP + Bicarbonate + Urea ⇌ ADP + Allophanate + H+ + Phosphate | cytosol | 6.3.4.6 | - | -
Allophanate hydrolase | Allophanate + H2O + 3 H+ → 2 CO2 + 2 Ammonium | cytosol | 3.5.1.54 | k141_24_87 | -
Glutamate dehydrogenase (NAD) | L-Glutamate + H2O + NAD+ ⇌ 2-Oxoglutarate + 2 H+ + NADH + Ammonia | cytosol | 1.4.1.2, 1.4.1.3, 1.4.1.4 | k141_24_28 | -
L-glutamate ferredoxin oxidoreductase | 2-Oxoglutarate + 2 Reduced ferredoxin + L-Glutamine + 2 H+ → 2 Oxidized ferredoxin + 2 L-Glutamate | cytosol | 1.4.7.1 | k141_12_99 | -

Subsystem: Nitrogen metabolism